One subsystem of Model Exported from COBRA Toolbox (emilpaulitz/PCM), a genome-scale metabolic model of Arabidopsis thaliana: 10 reactions and 14 genes.

reaction | equation | compartment | EC | gene rule | PMID
2-(Nomega-L-arginino)succinate arginine-lyase (fumarate-forming) | N-(L-Arginino)succinate <-> L-Arginine + 2 H+, proton + Fumarate | chloroplast | 4.3.2.1 | AT5G10920 | -
N2-Acetyl-L-ornithine:L-glutamate N-acetyltransferase | Glutamate + H+, proton + N-Acetylornithine -> L-Ornithine + N-Acetyl-L-glutamate | chloroplast | 2.3.1.35 | AT2G37500 | -
Carbamoyl-phosphate:L-ornithine carbamoyltransferase | L-Ornithine + Carbamoyl phosphate <-> Orthophosphate + L-Citrulline | chloroplast | 2.1.3.3 | OTC | -
L-Citrulline:L-aspartate ligase (AMP-forming) | Adenosine 5-triphosphate + Aspartate + L-Citrulline -> Diphosphate, Pyrophosphate + Adenosine 5-monophosphate + N-(L-Arginino)succinate | chloroplast | 6.3.4.5 | AT4G24830 | -
ATP:N-acetyl-L-glutamate 5-phosphotransferase | Adenosine 5-triphosphate + H+, proton + N-Acetyl-L-glutamate <-> Adenosine 5-diphosphate + N-Acetyl-L-glutamate 5-phosphate | chloroplast | 2.7.2.8 | NAGK | -
N-acetyl-L-glutamate-5-semialdehyde:NADP+ 5-oxidoreductase (phosphrylating) | Nicotinamide adenine dinucleotide phosphate + Orthophosphate + H+, proton + N-Acetyl-L-glutamate 5-semialdehyde <-> Nicotinamide adenine dinucleotide phosphate - reduced + N-Acetyl-L-glutamate 5-phosphate | chloroplast | 1.2.1.38 | AT2G19940 | -
acetyl-CoA:L-glutamate N-acetyltransferase | [FA0705] CoA 2:0 [Acetyl coenzyme A] + Glutamate + H+, proton <-> Coenzyme A + N-Acetyl-L-glutamate | chloroplast | 2.3.1.1 | AT2G37500 or NAGS2 or NAGS1 | -
N2-Acetyl-L-ornithine:2-oxoglutarate aminotransferase | alpha-Ketoglutarate, 2-Oxoglutarate + H+, proton + N-Acetylornithine <-> Glutamate + N-Acetyl-L-glutamate 5-semialdehyde | chloroplast | 2.6.1.11 | WIN1 | -
Gln synthetase | Adenosine 5-triphosphate + Ammonia + Glutamate -> Adenosine 5-diphosphate + Orthophosphate + Glutamine + H+, proton | chloroplast | 6.3.1.2 | GLN1;5 or GLN1.3 or GS2 | -
CBP synthase | H2O, water + 2 Adenosine 5-triphosphate + Glutamine + Bicarbonate -> 2 Adenosine 5-diphosphate + Orthophosphate + Glutamate + 2 H+, proton + Carbamoyl phosphate | chloroplast | 6.3.5.5 | CARB and CARA | -

Genes: AT5G10920, OTC, AT4G24830, AT2G37500, WIN1, NAGK, AT2G19940, CARB, CARA, GLN1;5, GLN1.3, GS2, NAGS2, NAGS1

Subsystem: MetaCyc:L-arginine biosynthesis II (acetyl cycle)